One subsystem of AGORA2 Acinetobacter baumannii W7282, a genome-scale metabolic model of Acinetobacter baumannii W7282, version 2.01: 14 reactions and 8 genes.

- Glyceraldehyde 3-phosphate + H+ + Pyruvate => CO2 + 1-deoxy-D-xylulose 5-phosphate in the cytosol. 1-deoxy-D-xylulose 5-phosphate synthase (EC 4.1.3.37), encoded by 981329.3.146.peg.
- 1-deoxy-D-xylulose 5-phosphate + H+ + NADPH <=> 2-C-methyl-D-erythritol 4-phosphate + NADP+ in the cytosol. 1-deoxy-D-xylulose reductoisomerase, reversible (EC 1.1.1.267), encoded by W7282_RS0117945.
- 2-C-methyl-D-erythritol 4-phosphate + CTP + H+ => 4-(cytidine 5-diphospho)-2-C-methyl-D-erythritol + Diphosphate in the cytosol. 2-C-methyl-D-erythritol 4-phosphate cytidylyltransferase (EC 2.7.7.60), encoded by W7282_RS0107415.
- 4-(cytidine 5-diphospho)-2-C-methyl-D-erythritol + ATP => 2-phospho-4-(cytidine 5-diphospho)-2-C-methyl-D-erythritol + ADP + H+ in the cytosol. 4-(cytidine 5-diphospho)-2-C-methyl-D-erythritol kinase (EC 2.7.1.148), encoded by W7282_RS0114130.
- 2-phospho-4-(cytidine 5-diphospho)-2-C-methyl-D-erythritol => 2-C-methyl-D-erythritol 2,4-cyclodiphosphate + CMP in the cytosol. 2-C-methyl-D-erythritol 2,4-cyclodiphosphate synthase (EC 4.6.1.12), encoded by W7282_RS0113660.
- 2-C-methyl-D-erythritol 2,4-cyclodiphosphate + NADH => 1-hydroxy-2-methyl-2-(E)-butenyl 4-diphosphate + H2O + NAD+ in the cytosol. 2C-methyl-D-erythritol 2,4 cyclodiphosphate dehydratase (EC 1.17.7.1), encoded by W7282_RS0104050.
- 1-hydroxy-2-methyl-2-(E)-butenyl 4-diphosphate + H+ + NADH => Dimethylallyl diphosphate + H2O + NAD+ in the cytosol. 1-hydroxy-2-methyl-2-(E)-butenyl 4-diphosphate reductase (dmpp) (EC 1.17.1.2), encoded by W7282_RS0100440.
- 1-hydroxy-2-methyl-2-(E)-butenyl 4-diphosphate + H+ + NADPH <=> Dimethylallyl diphosphate + H2O + NADP+ in the cytosol. 4-hydroxy-3-methylbut-2-enyl diphosphate reductase (NADP), reversible (EC 1.17.1.2), encoded by W7282_RS0100440.
- 1-hydroxy-2-methyl-2-(E)-butenyl 4-diphosphate + H+ + NADH => H2O + Isopentenyl diphosphate + NAD+ in the cytosol. 1-hydroxy-2-methyl-2-(E)-butenyl 4-diphosphate reductase (ipdp) (EC 1.17.1.2), encoded by W7282_RS0100440.
- all-trans-Heptaprenyl diphosphate + Isopentenyl diphosphate => all-trans-Octaprenyl diphosphate + Diphosphate in the cytosol. all-trans-Heptaprenyltransferase (EC 2.5.1.90), no gene assigned.
- all-trans-Hexaprenyl diphosphate + Isopentenyl diphosphate => all-trans-Heptaprenyl diphosphate + Diphosphate in the cytosol. trans-hexaprenyltranstransferase (EC 2.5.1.30), no gene assigned.
- Farnesyl diphosphate + 3 Isopentenyl diphosphate => all-trans-Hexaprenyl diphosphate + 3 Diphosphate in the cytosol. Hexaprenyl-pyrophosphate-synthase (EC 2.5.1.83), no gene assigned.
- 1-hydroxy-2-methyl-2-(E)-butenyl 4-diphosphate + H+ + NADPH => H2O + Isopentenyl diphosphate + NADP+ in the cytosol. isopentenyl-diphosphateNAD(P)+ oxidoreductase (EC 1.17.1.2), encoded by W7282_RS0100440.
- 4-hydroxybenzoate + all-trans-Nonaprenyl diphosphate; solanesyl diphosphate <=> Nonaprenyl-4-hydroxybenzoate + Diphosphate in the cytosol. solanesyl-diphosphate:4-hydroxybenzoate nonaprenyltransferase, encoded by W7282_RS0115155.

Subsystem: Terpenoid backbone biosynthesis